AGORA2 Enterococcus faecalis B69486: Nucleotide interconversion
Organism: Enterococcus faecalis B69486
71 reactions and 36 genes.

1. 2,3-Cyclic UMP 3-nucleotidohydrolase (23PDE2), EC 3.1.4.16
   2,3-cyclic UMP(1-) + H2O -> 3-UMP(2-) + H+  (cytosol)
   Genes: Q99_RS17710 or Q99_RS04290

2. 2,3-Cyclic CMP 3-nucleotidohydrolase (23PDE4), EC 3.1.4.16
   2,3-Cyclic CMP + H2O -> 3-cmp + H+  (cytosol)
   Genes: Q99_RS17710 or Q99_RS04290

3. 2,3-Cyclic AMP 3-nucleotidohydrolase (23PDE7), EC 3.1.4.16
   2,3-Cyclic AMP + H2O -> 3-AMP(2-) + H+  (cytosol)
   Genes: Q99_RS04290 or Q99_RS17710

4. 2,3-Cyclic GMP 3-nucleotidohydrolase (23PDE9), EC 3.1.4.16
   2,3-Cyclic GMP + H2O -> 3-GMP + H+  (cytosol)
   Genes: Q99_RS17710 or Q99_RS04290

5. Adenylate Kinase (ADK1), EC 2.7.4.3
   AMP + ATP <-> 2 ADP  (cytosol)
   Genes: 1151189.3.2785_17.peg

6. adenylate kinase (Inorganic triphosphate) (ADK2), EC 2.7.4.3
   AMP + triphosphate(5-) <-> ADP + Diphosphate  (cytosol)
   Genes: Q99_RS18340

7. Adentylate Kinase (GTP) (ADK3), EC 2.7.4.10, 2.7.4.4
   AMP + GTP <-> ADP + GDP  (cytosol)
   Genes: 1151189.3.2785_17.peg

8. Adenylate Cyclase (ADNCYC), EC 4.6.1.1
   ATP -> 3,5-cyclic AMP(1-) + Diphosphate  (cytosol)
   Genes: Q99_RS05395 or Q99_RS05395

9. ADPribose Diphosphatase (ADPRDP), EC 3.6.1.13
   ADPribose + H2O -> AMP + 2 H+ + alpha-D-Ribose 5-phosphate  (cytosol)
   Genes: Q99_RS05250

10. 3, 5-Bisphosphate Nucleotidase (BPNT), EC 3.1.3.7, 3.1.3.97
   H2O + adenosine 3,5-bismonophosphate(4-) -> AMP + phosphate  (cytosol)

11. ATPcytidine 5-Phosphotransferase (CYTDK1), EC 2.7.1.213, 2.7.1.48
   ATP + Cytidine -> ADP + CMP + H+  (cytosol)
   Genes: Q99_RS14045

12. cytidine kinase (GTP) (CYTDK2), EC 2.7.1.213, 2.7.1.48
   Cytidine + GTP -> CMP + GDP + H+  (cytosol)
   Genes: Q99_RS14045

13. Cytidylate Kinase (CMP) (CYTK1), EC 2.7.4.14, 2.7.4.25
   ATP + CMP <-> ADP + CDP  (cytosol)
   Genes: Q99_RS10375

14. adenylate kinase (CTP) (ADK5)
   AMP + CTP <-> ADP + CDP  (cytosol)
   Genes: 1151189.3.2785_17.peg

15. Nucleoside-Diphosphate Kinase (ATP:CDP) (NDPK3), EC 2.7.4.6
   ATP + CDP <-> ADP + CTP  (cytosol)
   Genes: Q99_RS13030

16. ribonucleoside-triphosphate reductase (CTP) (RNTR3), EC 1.17.4.2
   CTP + Reduced thioredoxin -> dCTP + H2O + Oxidized thioredoxin  (cytosol)
   Genes: Q99_RS05000

17. adenylate kinase (dCTP) (ADK8)
   AMP + dCTP <-> ADP + dCDP  (cytosol)
   Genes: 1151189.3.2785_17.peg

18. Cytidylate Kinase (dCMP) (CYTK2), EC 2.7.4.13, 2.7.4.14, 2.7.4.25
   ATP + dCMP <-> ADP + dCDP  (cytosol)
   Genes: Q99_RS10375

19. Nucleoside-Diphosphate Kinase (ATP:dCDP) (NDPK7), EC 2.7.4.6
   ATP + dCDP <-> ADP + dCTP  (cytosol)
   Genes: Q99_RS13030

20. Ribonucleoside-Diphosphate Reductase (CDP) (RNDR3), EC 1.17.4.1
   CDP + Reduced thioredoxin -> dCDP + H2O + Oxidized thioredoxin  (cytosol)
   Genes: (Q99_RS10640 or Q99_RS15980) and Q99_RS15985 and Q99_RS15990

21. Deoxyuridine Kinase (ATP:Deoxyuridine) (DURIK1), EC 2.7.1.145, 2.7.1.21
   ATP + Deoxyuridine -> ADP + dUMP + H+  (cytosol)
   Genes: Q99_RS05935

22. Thymidylate Synthase (TMDS), EC 2.1.1.45
   dUMP + 5,10-Methylenetetrahydrofolate -> 7,8-Dihydrofolate + dTMP  (cytosol)
   Genes: 1151189.3.1190_20.peg

23. DTMP Kinase (DTMPK), EC 2.7.4.12, 2.7.4.13, 2.7.4.9
   ATP + dTMP -> ADP + dTDP  (cytosol)
   Genes: Q99_RS04950

24. adenylate kinase (dTTP) (ADK10)
   AMP + dTTP <-> ADP + dTDP  (cytosol)
   Genes: 1151189.3.2785_17.peg

25. Nucleoside-Diphosphate Kinase (ATP:dTDP) (NDPK4), EC 2.7.4.6
   ATP + dTDP <-> ADP + dTTP  (cytosol)
   Genes: Q99_RS13030

26. Deoxyuridine Phosphorylase (DURIPP), EC 2.4.2.1, 2.4.2.2, 2.4.2.3, 2.4.2.4
   Deoxyuridine + phosphate <-> 2-Deoxy-D-ribose 1-phosphate + uracil  (cytosol)
   Genes: (Q99_RS18150 or Q99_RS18155) or Q99_RS18100

27. Inosine hydrolase (INSH), EC 3.2.2.8
   H2O + Inosine -> Hypoxanthine + D-ribose  (cytosol)
   Genes: Q99_RS08585

28. hypoxanthine dehydrogenase (HXAND), EC 1.17.1.4
   H2O + Hypoxanthine + NAD+ -> H+ + NADH + Xanthine  (cytosol)
   Genes: Q99_RS05865 or Q99_RS05865

29. Purine-Nucleoside Phosphorylase (Xanthosine) (PUNP7), EC 2.4.2.-, 2.4.2.1
   phosphate + xanthosine <-> alpha-D-Ribose 1-phosphate + Xanthine  (cytosol)
   Genes: Q99_RS18150 or Q99_RS18155

30. Purine-Nucleoside Phosphorylase (Adenosine) (PUNP1), EC 2.4.2.1
   Adenosine + phosphate <-> Adenine + alpha-D-Ribose 1-phosphate  (cytosol)
   Genes: Q99_RS18150 or Q99_RS18155

31. adenine deaminase (ADD), EC 3.5.4.2
   Adenine + H2O + H+ -> Hypoxanthine + Ammonium  (cytosol)
   Genes: Q99_RS11995

32. Nucleoside-Diphosphate Kinase (ATP:GDP) (NDPK1), EC 2.7.4.6
   ATP + GDP <-> ADP + GTP  (cytosol)
   Genes: Q99_RS13030

33. Nucleoside-Diphosphate Kinase (ATP:UDP) (NDPK2), EC 2.7.4.6
   ATP + UDP <-> ADP + UTP  (cytosol)
   Genes: 1151189.3.1718_16.peg

34. CTP Synthase (NH3) (CTPS1), EC 6.3.4.2
   ATP + Ammonium + UTP -> ADP + CTP + 2 H+ + phosphate  (cytosol)
   Genes: Q99_RS12360

35. UTPcytidine 5-phosphotransferase (CYTDK4), EC 2.7.1.48
   Cytidine + UTP -> CMP + H+ + UDP  (cytosol)
   Genes: Q99_RS14045

36. ribonucleoside-triphosphate reductase (UTP) (RNTR4), EC 1.17.4.2
   Reduced thioredoxin + UTP -> dUTP + H2O + Oxidized thioredoxin  (cytosol)
   Genes: Q99_RS05000

37. adenylate kinase (dUTP) (ADK11)
   AMP + dUTP <-> ADP + dUDP  (cytosol)
   Genes: 1151189.3.2785_17.peg

38. Nucleoside-Diphosphate Kinase (ATP:dUDP) (NDPK6), EC 2.7.4.6
   ATP + dUDP <-> ADP + dUTP  (cytosol)
   Genes: Q99_RS13030

39. Uridine triphosphate:AMP phosphotransferase (UTPATPT), EC 2.7.4.10
   AMP + UTP <-> ADP + UDP  (cytosol)
   Genes: 1151189.3.2785_17.peg

40. 5-Nucleotidase (AMP) (NTD7), EC 3.1.3.5
   AMP + H2O -> Adenosine + phosphate  (cytosol)
   Genes: Q99_RS17710

41. Ribonucleoside-Diphosphate Reductase (ADP) (RNDR1), EC 1.17.4.1
   ADP + Reduced thioredoxin -> dADP + H2O + Oxidized thioredoxin  (cytosol)
   Genes: (Q99_RS15980 or Q99_RS10640) and Q99_RS15985 and Q99_RS15990

42. adenylate kinase (dATP) (ADK7)
   AMP + dATP <-> ADP + dADP  (cytosol)
   Genes: 1151189.3.2785_17.peg

43. guanylate kinase (GMPdATP) (GK2), EC 2.7.4.8
   dATP + GMP <-> dADP + GDP  (cytosol)
   Genes: Q99_RS05745 or Q99_RS19080

44. Nucleoside-Diphosphate Kinase (ATP:dADP) (NDPK8), EC 2.7.4.6
   ATP + dADP <-> ADP + dATP  (cytosol)
   Genes: Q99_RS13030

45. ATP:AMP Phosphotransferase Ec:2.7.4.11 (r0345)
   ATP + dAMP(2-) <-> ADP + dADP  (cytosol)
   Genes: Q99_RS18340

46. Ribonucleoside-Diphosphate Reductase (GDP) (RNDR2), EC 1.17.4.1
   GDP + Reduced thioredoxin -> dGDP + H2O + Oxidized thioredoxin  (cytosol)
   Genes: Q99_RS15990 and (Q99_RS15980 or Q99_RS10640) and Q99_RS15985

47. adenylate kinase (dGTP) (ADK9)
   AMP + dGTP <-> ADP + dGDP  (cytosol)
   Genes: 1151189.3.2785_17.peg

48. Deoxyguanylate Kinase (dGMP:ATP) (DGK1), EC 2.7.4.12, 2.7.4.13, 2.7.4.8
   ATP + dGMP <-> ADP + dGDP  (cytosol)
   Genes: Q99_RS19080 or Q99_RS05745

49. Nucleoside-Diphosphate Kinase (ATP:dGDP) (NDPK5), EC 2.7.4.6
   ATP + dGDP <-> ADP + dGTP  (cytosol)
   Genes: Q99_RS13030

50. Ribonucleoside-Diphosphate Reductase (UDP) (RNDR4), EC 1.17.4.1
   Reduced thioredoxin + UDP -> dUDP + H2O + Oxidized thioredoxin  (cytosol)
   Genes: Q99_RS15985 and (Q99_RS10640 or Q99_RS15980) and Q99_RS15990

51. ribonucleoside-triphosphate reductase (ATP) (RNTR1), EC 1.17.4.2
   ATP + Reduced thioredoxin -> dATP + H2O + Oxidized thioredoxin  (cytosol)
   Genes: Q99_RS05000

52. ribonucleoside-triphosphate reductase (GTP) (RNTR2), EC 1.17.4.2
   GTP + Reduced thioredoxin -> dGTP + H2O + Oxidized thioredoxin  (cytosol)
   Genes: Q99_RS05000

53. Sulfate Adenylyltransferase (SADT), EC 2.7.7.4
   ATP + H+ + sulfate -> 5-adenylyl sulfate(2-) + Diphosphate  (cytosol)
   Genes: 1151189.3.1436_11.peg

54. Thymidine Kinase (ATP:Thymidine) (TMDK1), EC 2.7.1.145, 2.7.1.21
   ATP + Thymidine -> ADP + dTMP + H+  (cytosol)
   Genes: Q99_RS05935

55. uridylate kinase (UMP) (URIDK1), EC 2.7.4.22
   ATP + UMP -> ADP + UDP  (cytosol)
   Genes: 1151189.3.462_15.peg

56. Adenylosuccinate Synthase (ADSS), EC 6.3.4.4
   L-aspartate + GTP + IMP -> N6-(1,2-Dicarboxyethyl)-AMP + GDP + 2 H+ + phosphate  (cytosol)
   Genes: 1151189.3.2611.peg

57. ITPcytidine 5-phosphotransferase (CYTDK3), EC 2.7.4.14
   Cytidine + ITP(3-) -> CMP + H+ + IDP(3-)  (cytosol)
   Genes: Q99_RS10375

58. Nucleoside-Diphosphate Kinase (ATP:IDP) (NDPK9), EC 2.7.4.6
   ATP + IDP(3-) <-> ADP + ITP(3-)  (cytosol)
   Genes: Q99_RS13030

59. Deoxyadenosine Deaminase (DADA), EC 3.5.4.4
   2-deoxyadenosine + H2O + H+ -> Deoxyinosine + Ammonium  (cytosol)
   Genes: Q99_RS18090

60. Deoxyadenosine Kinase (DADNK), EC 2.7.1.145, 2.7.1.74, 2.7.1.76
   ATP + 2-deoxyadenosine -> ADP + dAMP(2-) + H+  (cytosol)
   Genes: Q99_RS14435 and Q99_RS14435

61. 5-Nucleotidase (dAMP) (NTD6), EC 3.1.3.5, 3.1.3.89
   dAMP(2-) + H2O -> 2-deoxyadenosine + phosphate  (cytosol)
   Genes: Q99_RS17710

62. Guanylate Kinase (GMP:ATP) (GK1), EC 2.7.4.8
   ATP + GMP <-> ADP + GDP  (cytosol)
   Genes: Q99_RS19080 or Q99_RS05745

63. GMP Reductase (GMPR), EC 1.7.1.7
   GMP + 2 H+ + NADPH -> IMP + NADP+ + Ammonium  (cytosol)
   Genes: 1151189.3.433.peg

64. IMP Dehydrogenase (IMPD), EC 1.1.1.205
   H2O + IMP + NAD+ -> H+ + NADH + Xanthosine 5-phosphate  (cytosol)
   Genes: 1151189.3.2729_19.peg or 1151189.3.840_19.peg

65. GMP Synthase (GMPS2), EC 6.3.5.2
   ATP + L-glutamine + H2O + Xanthosine 5-phosphate -> AMP + L-glutamate + GMP + 2 H+ + Diphosphate  (cytosol)
   Genes: 1151189.3.2559_17.peg

66. 5-Nucleotidase (GMP) (NTD9), EC 3.1.3.5
   GMP + H2O -> Guanosine + phosphate  (cytosol)
   Genes: Q99_RS17710

67. Guanosine ribohydrolase (GNNUC), EC 3.2.2.1
   Guanosine + H2O -> Guanine + D-ribose  (cytosol)
   Genes: Q99_RS08585

68. 5-Nucleotidase (XMP) (NTD10), EC 3.1.3.5
   H2O + Xanthosine 5-phosphate -> phosphate + xanthosine  (cytosol)
   Genes: Q99_RS17710

69. Xanthosine hydrolase (XTSNH), EC 3.2.2.8
   H2O + xanthosine -> D-ribose + Xanthine  (cytosol)
   Genes: Q99_RS08585

70. 5-Nucleotidase (dGMP) (NTD8), EC 3.1.3.5, 3.1.3.89
   dGMP + H2O -> Deoxyguanosine + phosphate  (cytosol)
   Genes: Q99_RS17710

71. ATP:Deoxyguanosine 5-Phosphotransferase (r0456), EC 2.7.1.113
   ATP + Deoxyguanosine -> ADP + dGMP + H+  (cytosol)
   Genes: Q99_RS14435 and Q99_RS14435

Genes: Q99_RS17710, Q99_RS04290, Q99_RS11995, 1151189.3.2785_17.peg, Q99_RS18340, Q99_RS05395, Q99_RS05250, 1151189.3.2611.peg, Q99_RS12360, Q99_RS14045, Q99_RS10375, Q99_RS18090, Q99_RS14435, Q99_RS19080, Q99_RS05745, Q99_RS04950, Q99_RS05935, Q99_RS18150, Q99_RS18155, Q99_RS18100, 1151189.3.433.peg, 1151189.3.2559_17.peg, Q99_RS08585, Q99_RS05865, 1151189.3.2729_19.peg, 1151189.3.840_19.peg, Q99_RS13030, 1151189.3.1718_16.peg, Q99_RS15980, Q99_RS10640, Q99_RS15985, Q99_RS15990, Q99_RS05000, 1151189.3.1436_11.peg, 1151189.3.1190_20.peg, 1151189.3.462_15.peg